Cardiolipin Biosynthesis CL(20:4(5Z,8Z,11Z,14Z)/18:2(9Z,12Z)/18:4(6Z,9Z,12Z,15Z)/22:5(4Z,7Z,10Z,13Z,16Z)) (SMP0242952)

Organism: Homo sapiens
Category: Metabolite Pathway / Metabolic

Description:
Cardiolipin (CL) is an important component of the inner mitochondrial membrane where it constitutes about 20% of the total lipid composition. It is essential for the optimal function of numerous enzymes that are involved in mitochondrial energy metabolism (Wikipedia). Cardiolipin biosynthesis occurs mainly in the mitochondria, but there also exists an alternative synthesis route for CDP-diacylglycerol that takes place in the endoplasmic reticulum. This second route may supplement this pathway. All membrane-localized enzymes are coloured dark green in the image. First, dihydroxyacetone phosphate (or glycerone phosphate) from glycolysis is used by the cytosolic enzyme glycerol-3-phosphate dehydrogenase [NAD(+)] to synthesize sn-glycerol 3-phosphate. Second, the mitochondrial outer membrane enzyme glycerol-3-phosphate acyltransferase esterifies an acyl-group to the sn-1 position of sn-glycerol 3-phosphate to form 1-acyl-sn-glycerol 3-phosphate (lysophosphatidic acid or LPA). Third, the enzyme 1-acyl-sn-glycerol-3-phosphate acyltransferase converts LPA into phosphatidic acid (PA or 1,2-diacyl-sn-glycerol 3-phosphate) by esterifying an acyl-group to the sn-2 position of the glycerol backbone. PA is then transferred to the inner mitochondrial membrane to continue cardiolipin synthesis. Fourth, magnesium-dependent phosphatidate cytidylyltransferase catalyzes the conversion of PA into CDP-diacylglycerol. Fifth, CDP-diacylglycerol--glycerol-3-phosphate 3-phosphatidyltransferase synthesizes phosphatidylglycerophosphate (PGP). Sixth, phosphatidylglycerophosphatase and protein-tyrosine phosphatase dephosphorylates PGP to form phosphatidylglycerol (PG). Last, cardiolipin synthase catalyzes the synthesis of cardiolipin by transferring a phosphatidyl group from a second CDP-diacylglycerol to PG. It requires a divalent metal cation cofactor.

Reactions among these elements:
1. Dihydroxyacetone phosphate + NADH => Glycerol 3-phosphate + NAD; catalyst: Glycerol-3-phosphate dehydrogenase [NAD(+)], cytoplasmic (GPD1)
2. Arachidonyl-CoA + Glycerol 3-phosphate => Coenzyme A + LysoPA(20:4(5Z,8Z,11Z,14Z)/0:0); catalyst: Glycerol-3-phosphate acyltransferase (GPAM)
3. LysoPA(20:4(5Z,8Z,11Z,14Z)/0:0) + Linoleoyl-CoA => PA(20:4(5Z,8Z,11Z,14Z)/18:2(9Z,12Z)) + Coenzyme A; catalyst: 1-Acyl-sn-glycerol-3-phosphate acyltransferase epsilon (AGPAT5)
4. Cytidine triphosphate + PA(20:4(5Z,8Z,11Z,14Z)/18:2(9Z,12Z)) => Pyrophosphate + CDP-DG(20:4(5Z,8Z,11Z,14Z)/18:2(9Z,12Z)); catalyst: Phosphatidate cytidylyltransferase 2 (CDS2)
5. CDP-DG(20:4(5Z,8Z,11Z,14Z)/18:2(9Z,12Z)) + Glycerol 3-phosphate => PGP(20:4(5Z,8Z,11Z,14Z)/18:2(9Z,12Z)) + Cytidine monophosphate; catalyst: CDP-diacylglycerol--glycerol-3-phosphate 3-phosphatidyltransferase, mitochondrial (PGS1)

Proteins:
Glycerol-3-phosphate dehydrogenase [NAD(+)], cytoplasmic (GPD1, P21695); 1-Acyl-sn-glycerol-3-phosphate acyltransferase epsilon (AGPAT5, Q9NUQ2); Phosphatidate cytidylyltransferase 2 (CDS2, O95674); CDP-diacylglycerol--glycerol-3-phosphate 3-phosphatidyltransferase, mitochondrial (PGS1, Q32NB8); Phosphatidylglycerophosphatase and protein-tyrosine phosphatase 1 (PTPMT1, Q8WUK0); Cardiolipin synthase (CRLS1, Q9UJA2); Glycerol-3-phosphate acyltransferase

Genes in the diagram:
GPAM

Metabolites:
Arachidonyl-CoA; CDP-DG(20:4(5Z,8Z,11Z,14Z)/18:2(9Z,12Z)); Coenzyme A; Cytidine monophosphate; Cytidine triphosphate; Dihydroxyacetone phosphate; Glycerol 3-phosphate; Hydrogen Ion; Linoleoyl-CoA; LysoPA(20:4(5Z,8Z,11Z,14Z)/0:0); NAD; NADH; PA(20:4(5Z,8Z,11Z,14Z)/18:2(9Z,12Z)); PG(16:0/16:0); PGP(20:4(5Z,8Z,11Z,14Z)/18:2(9Z,12Z)); Phosphate; Pyrophosphate; Water

References:
PMID 16678169, PMID 21173190, PMID 22409430, PMID 16460752, PMID 24549054, PMID 7772607, PMID 14702039, PMID 17974005